ppGpp biosynthesis in an organism or community that the file does not name
Subsystem of LF82 (PaulineGHG/aucomana), a genome-scale metabolic model of an organism or community that the file does not name. It holds 6 reactions and 4 genes.

reaction | equation | compartment | EC | gene rule | PMID
Nucleoside diphosphate kinase | GDP + ATP => ADP + GTP | cytosol | - | LF82_1474 | -
GTP pyrophosphokinase | ATP + GDP => AMP + ppGpp + H+ | cytosol | - | (LF82_1845) or (LF82_2165) | -
Guanosine-3',5'-bis(diphosphate) 3'-pyrophosphohydrolase | ppGpp + H2O => diphosphate + GDP | cytosol | - | LF82_2165 | -
GTP pyrophosphokinase | ATP + GTP => pppGpp + AMP + H+ | cytosol | - | (LF82_2165) or (LF82_1845) | -
Guanosine-5'-triphosphate,3'-diphosphate pyrophosphatase | H2O + pppGpp => ppGpp + H+ + phosphate | cytosol | - | LF82_0918 | -
guanosine 3'-diphosphate 5'-triphosphate 3'-diphosphatase | pppGpp + H2O => GTP + diphosphate | cytosol | - | LF82_2165 | -

Genes: LF82_1474, LF82_1845, LF82_2165, LF82_0918